EMBL GEMs Megamonas hypermegale DSM 1672: Glutamate metabolism
Organism: Megamonas hypermegale DSM 1672
3 reactions and 5 genes.
The model file names no subsystems; reactions are grouped by the subsystem or pathway that their identifiers have in BiGG, VMH, KEGG or MetaCyc, so a group may be only a fragment of its pathway.

reaction | equation | compartment | EC | gene rule | PMID
Glutamine synthetase | ATP + L-Glutamate + Ammonium => ADP + L-Glutamine + H+ + Phosphate | cytosol | 6.3.1.2 | CKV65_RS04315 [WP_027890732_1] | -
Glutamate synthase (NADPH) | 2-Oxoglutarate + L-Glutamine + H+ + Nicotinamide adenine dinucleotide phosphate - reduced => 2 L-Glutamate + Nicotinamide adenine dinucleotide phosphate | cytosol | 1.4.1.13 | (CKV65_RS08895 [WP_027890476_1] and CKV65_RS08900 [WP_027890477_1]) or (CKV65_RS08900 [WP_027890477_1] and CKV65_RS10005 [WP_036254592_1]) | -
Glutamate dehydrogenase (NADP) | L-Glutamate + H2O + Nicotinamide adenine dinucleotide phosphate <=> 2-Oxoglutarate + H+ + Nicotinamide adenine dinucleotide phosphate - reduced + Ammonium | cytosol | 1.4.1.4 | gdhA [WP_027890868_1] | -